Cardiolipin Biosynthesis CL(18:1(9Z)/22:5(7Z,10Z,13Z,16Z,19Z)/20:4(5Z,8Z,11Z,14Z)/20:4(5Z,8Z,11Z,14Z)) (SMP0071105, PW072121)

Organism: Mus musculus
Category: Metabolite Pathway / Metabolic
Propagated by homology from SMP0029209

Description
Cardiolipin (CL) is an important component of the inner mitochondrial membrane where it constitutes about 20% of the total lipid composition. It is essential for the optimal function of numerous enzymes that are involved in mitochondrial energy metabolism (Wikipedia). Cardiolipin biosynthesis occurs mainly in the mitochondria, but there also exists an alternative synthesis route for CDP-diacylglycerol that takes place in the endoplasmic reticulum. This second route may supplement this pathway. All membrane-localized enzymes are coloured dark green in the image. First, dihydroxyacetone phosphate (or glycerone phosphate) from glycolysis is used by the cytosolic enzyme glycerol-3-phosphate dehydrogenase [NAD(+)] to synthesize sn-glycerol 3-phosphate. Second, the mitochondrial outer membrane enzyme glycerol-3-phosphate acyltransferase esterifies an acyl-group to the sn-1 position of sn-glycerol 3-phosphate to form 1-acyl-sn-glycerol 3-phosphate (lysophosphatidic acid or LPA). Third, the enzyme 1-acyl-sn-glycerol-3-phosphate acyltransferase converts LPA into phosphatidic acid (PA or 1,2-diacyl-sn-glycerol 3-phosphate) by esterifying an acyl-group to the sn-2 position of the glycerol backbone. PA is then transferred to the inner mitochondrial membrane to continue cardiolipin synthesis. Fourth, magnesium-dependent phosphatidate cytidylyltransferase catalyzes the conversion of PA into CDP-diacylglycerol. Fifth, CDP-diacylglycerol--glycerol-3-phosphate 3-phosphatidyltransferase synthesizes phosphatidylglycerophosphate (PGP). Sixth, phosphatidylglycerophosphatase and protein-tyrosine phosphatase dephosphorylates PGP to form phosphatidylglycerol (PG). Last, cardiolipin synthase catalyzes the synthesis of cardiolipin by transferring a phosphatidyl group from a second CDP-diacylglycerol to PG. It requires a divalent metal cation cofactor.

Steps
1. NADH + Dihydroxyacetone phosphate + Hydrogen Ion => NAD + Glycerol 3-phosphate; enzyme: Glycerol-3-phosphate dehydrogenase [NAD(+)], cytoplasmic (Gpd1)
2. Oleoyl-CoA + Glycerol 3-phosphate => Coenzyme A + LPA(18:1(9Z)/0:0); enzyme: Glycerol-3-phosphate acyltransferase 1, mitochondrial (Gpam)
3. Clupanodonoyl-CoA + LPA(18:1(9Z)/0:0) => Coenzyme A + PA(18:1(9Z)/22:5(7Z,10Z,13Z,16Z,19Z)); enzyme: 1-acyl-sn-glycerol-3-phosphate acyltransferase epsilon (Agpat5)
4. Transport: PA(18:1(9Z)/22:5(7Z,10Z,13Z,16Z,19Z)) [Mitochondrial Outer Membrane] => PA(18:1(9Z)/22:5(7Z,10Z,13Z,16Z,19Z)) [Mitochondrial Inner Membrane]
5. Cytidine triphosphate + PA(18:1(9Z)/22:5(7Z,10Z,13Z,16Z,19Z)) => CDP-DG(18:1(9Z)/22:5(7Z,10Z,13Z,16Z,19Z)) + Pyrophosphate; enzyme: Phosphatidate cytidylyltransferase 2 (Cds2); EC 2.7.7.41
6. CDP-DG(18:1(9Z)/22:5(7Z,10Z,13Z,16Z,19Z)) + Glycerol 3-phosphate => Cytidine monophosphate + PGP(18:1(9Z)/22:5(7Z,10Z,13Z,16Z,19Z)); enzyme: CDP-diacylglycerol--glycerol-3-phosphate 3-phosphatidyltransferase, mitochondrial (Pgs1); EC 2.7.8.5
7. Water + PGP(18:1(9Z)/22:5(7Z,10Z,13Z,16Z,19Z)) => PG(18:1(9Z)/22:5(7Z,10Z,13Z,16Z,19Z)) + Phosphate; enzyme: Phosphatidylglycerophosphatase and protein-tyrosine phosphatase 1 (Ptpmt1)
8. PG(18:1(9Z)/22:5(7Z,10Z,13Z,16Z,19Z)) + CDP-DG(20:4(5Z,8Z,11Z,14Z)/20:4(5Z,8Z,11Z,14Z)) => Cytidine monophosphate + CL(18:1(9Z)/22:5(7Z,10Z,13Z,16Z,19Z)/20:4(5Z,8Z,11Z,14Z)/20:4(5Z,8Z,11Z,14Z)); enzyme: Cardiolipin synthase (CMP-forming) (Crls1)

Linked pathways
Glycolysis via Dihydroxyacetone phosphate

Proteins
Glycerol-3-phosphate acyltransferase 1, mitochondrial (Gpam, Q61586); Phosphatidylglycerophosphatase and protein-tyrosine phosphatase 1 (Ptpmt1, Q66GT5); CDP-diacylglycerol--glycerol-3-phosphate 3-phosphatidyltransferase, mitochondrial (Pgs1, Q8BHF7); Phosphatidate cytidylyltransferase 2 (Cds2, Q99L43); 1-acyl-sn-glycerol-3-phosphate acyltransferase epsilon (Agpat5, Q9D1E8); Cardiolipin synthase (CMP-forming) (Crls1, Q80ZM8); Glycerol-3-phosphate dehydrogenase [NAD(+)], cytoplasmic (Gpd1, P13707)

Metabolites
CDP-DG(18:1(9Z)/22:5(7Z,10Z,13Z,16Z,19Z)); CDP-DG(20:4(5Z,8Z,11Z,14Z)/20:4(5Z,8Z,11Z,14Z)); CL(18:1(9Z)/22:5(7Z,10Z,13Z,16Z,19Z)/20:4(5Z,8Z,11Z,14Z)/20:4(5Z,8Z,11Z,14Z)); Clupanodonoyl-CoA; Coenzyme A; Cytidine monophosphate; Cytidine triphosphate; Dihydroxyacetone phosphate; Glycerol 3-phosphate; Hydrogen Ion; LPA(18:1(9Z)/0:0); NAD; NADH; Oleoyl-CoA; PA(18:1(9Z)/22:5(7Z,10Z,13Z,16Z,19Z)); PG(18:1(9Z)/22:5(7Z,10Z,13Z,16Z,19Z)); PGP(18:1(9Z)/22:5(7Z,10Z,13Z,16Z,19Z)); Phosphate; Pyrophosphate; Water

References
PMID 22409430